Organism: Saccharomyces cerevisiae
Category: Metabolite Pathway / Metabolic

## Description
The biosynthesis of cardiolipin (CL) begins in the endoplasmic reticulum. Glycerone phosphate interacts with an NADPH resulting in the release of NADP and glycerol 3-phosphate. Glycerol 3-phosphate reacts with glycerol-3-phosphate O-acyltransferase resulting in the release of 1-acyl-sn-glycerol 3-phosphate (lysophosphatidic acid or LysoPA). The resulting compound reacts with an acyl-CoA via lysophosphatidate acyltransferase, resulting in the release of a phosphatidic acid (PA or 1,2-diacyl-sn-glycerol 3-phosphate). Phosphatidic acid is transported to the mitochondrial outer membrane. Once in, it gets transported into the mitochondrial inner membrane. The phosphatidic acid reacts with cytidine triphosphate through a phosphatidate cytidyltransferase resulting in the release of a CDP-diacylglycerol (CDP-DG). The resulting compound reacts with a glycerol 3-phosphate through a CDP-diacylglycerol-glycerol-3-phosphate 3-phosphatidyltransferase resulting in the release of cytidine monophosphate and phosphatidylglycerophosphate (PGP). PGP reacts with phosphatidylglycerophosphatase GEP4 resulting in the release of phosphatidylglycerol (PG). PG reacts with a CDP-DG through a cardiolipin synthase resulting in the release of CL and cytidine monophosphate. Cardiolipin remodelling begins with the removal of an acyl chain to form 1-monolysocardiolipin (1-MLCL) via the lipase Cld1p. This is followed by the enzyme Taz1p transferring an acyl chain from a phospholipid (e.g. phosphatidylcholine) to reform cardiolipin.

## Proteins
Glycerol-3-phosphate O-acyltransferase 2 (GPT2, P36148); Glycerol-3-phosphate O-acyltransferase 1 (SCT1, P32784); acyl-CoA:lyso-phospholipid acyltransferase (ALE1, Q08548); Probable 1-acyl-sn-glycerol-3-phosphate acyltransferase (SLC1, P33333); Lipase 4 (TGL4, P36165); Lysophosphatidic acid:oleoyl-CoA acyltransferase 1 (LOA1, Q06508); Lipase 5 (TGL5, Q12043); CDP-diacylglycerol--glycerol-3-phosphate 3-phosphatidyltransferase (PGS1, P25578); Phosphatidate cytidylyltransferase, mitochondrial (TAM41, P53230); Phosphatidylglycerophosphatase GEP4, mitochondrial (GEP4, P38812); Protein UPS1, mitochondrial (UPS1, Q05776); Mitochondrial distribution and morphology protein 34 (MDM34, P53083); Phosphatidate cytidylyltransferase (CDS1, P38221); Mitochondrial distribution and morphology protein 35 (MDM35, O60200); Maintenance of mitochondrial morphology protein 1 (MMM1, P41800); Mitochondrial distribution and morphology protein 10 (MDM10, P18409); Mitochondrial distribution and morphology protein 12 (MDM12, Q92328); Cardiolipin synthase (CMP-forming) (CRD1, Q07560); lipase Cldp1 (CENPK1137D_3078, N1P9W4); transacylase Taz1p (CENPK1137D_1833, N1NWI7)

## Metabolites
(2E)-Hexadecenoyl-CoA; 1-MLCL(0:0/10:0/14:1(9Z)/16:0); 1-palmitoylglycerol 3-phosphate; 2-MLCL(10:0/14:1(9Z)/16:0/0:0); CDP-DG(10:0/14:1(9Z)); CDP-DG(16:0/26:1(11Z)); CL(10:0/14:1(9Z)/16:0/26:1(11Z)); Coenzyme A; Cytidine monophosphate; Cytidine triphosphate; Glycerol 3-phosphate; Glycerone phosphate; Hydrogen Ion; NADP; NADPH; PA(10:0/14:1(9Z)); PG(16:0/16:0); PGP(16:0/16:0); Palmityl-CoA; Phosphate; Pyrophosphate; Water

## Steps
1. Hydrogen Ion + Glycerone phosphate + NADPH => NADP + Glycerol 3-phosphate
2. (2E)-Hexadecenoyl-CoA + Glycerol 3-phosphate => Coenzyme A + 1-palmitoylglycerol 3-phosphate; catalyst: Glycerol-3-phosphate O-acyltransferase (GPT2, SCT1)
3. Palmityl-CoA + 1-palmitoylglycerol 3-phosphate => Coenzyme A + PA(10:0/14:1(9Z)); catalyst: oleoyl-CoA: lysophosphatidate acyltransferase (LOA1, ALE1, TGL4, SLC1, TGL5)
4. Transport: PA(10:0/14:1(9Z)) [Endoplasmic Reticulum] => PA(10:0/14:1(9Z)) [Mitochondrial Outer Membrane]; transporter: ERMES COMPLEX (MMM1, MDM12, MDM10, MDM34)
5. Transport: PA(10:0/14:1(9Z)) [Mitochondrial Outer Membrane] => PA(10:0/14:1(9Z)) [Inner Membrane]; transporter: Ups1/Mdm35p heterodimer (UPS1, MDM35)
6. Cytidine triphosphate + PA(10:0/14:1(9Z)) + Hydrogen Ion => CDP-DG(10:0/14:1(9Z)) + Pyrophosphate; catalyst: Phosphatidate cytidylyltransferase (CDS1, TAM41); EC 2.7.7.41
7. CDP-DG(10:0/14:1(9Z)) + Glycerol 3-phosphate => Cytidine monophosphate + PGP(16:0/16:0) + Hydrogen Ion; catalyst: CDP-diacylglycerol--glycerol-3-phosphate 3-phosphatidyltransferase (PGS1); EC 2.7.8.5
8. Water + PGP(16:0/16:0) => PG(16:0/16:0) + Phosphate; catalyst: Phosphatidylglycerophosphatase GEP4, mitochondrial (GEP4); EC 3.1.3.27
9. CDP-DG(16:0/26:1(11Z)) + PG(16:0/16:0) => Cytidine monophosphate + CL(10:0/14:1(9Z)/16:0/26:1(11Z)) + Hydrogen Ion; catalyst: Cardiolipin synthase (CMP-forming) (CRD1); EC 2.7.8.41
10. CL(10:0/14:1(9Z)/16:0/26:1(11Z)) => CL(10:0/14:1(9Z)/16:0/26:1(11Z)) (the change is not specified)
11. CL(10:0/14:1(9Z)/16:0/26:1(11Z)) => 1-MLCL(0:0/10:0/14:1(9Z)/16:0); catalyst: lipase Cldp1 (CENPK1137D_3078)
12. 1-MLCL(0:0/10:0/14:1(9Z)/16:0) => 2-MLCL(10:0/14:1(9Z)/16:0/0:0)
13. 2-MLCL(10:0/14:1(9Z)/16:0/0:0) => 2-MLCL(10:0/14:1(9Z)/16:0/0:0) (the change is not specified)
14. 2-MLCL(10:0/14:1(9Z)/16:0/0:0) => CL(10:0/14:1(9Z)/16:0/26:1(11Z)); catalyst: transacylase Taz1p (CENPK1137D_1833)

## References
PMID 8196651, PMID 7961476, PMID 15210723, PMID 7476212, PMID 8789261, PMID 9169874, PMID 11544256, PMID 8196765, PMID 24374639, PMID 7608137, PMID 1332308, PMID 8972579, PMID 8203164

Pathway: Cardiolipin Biosynthesis CL(10:0/14:1(9Z)/16:0/26:1(11Z)) (SMP0003777, PW004575)